One subsystem of Path2Models BMID000000142527, a genome-scale metabolic model of Helicobacter pylori Shi169: 2 reactions and 3 genes.
The model assigns no subsystems; reactions are grouped by the KEGG pathway of their KEGG reaction, so a group may be only a fragment of its pathway. Arrows are two-way because the pipeline did not curate directions.

1. succinyl-CoA:acetoacetate CoA-transferase, EC 2.8.3.5
   acetoacetate + succinyl-CoA(5-) <-> acetoacetyl-CoA(4-) + succinate(2-)  (intracellular)
   Genes: HPSH169_03555 or HPSH169_03560

2. Acetyl-CoA:acetyl-CoA C-acetyltransferase, EC 2.3.1.16, 2.3.1.9
   CoA + acetoacetyl-CoA(4-) <-> 2 acetyl-CoA(4-)  (intracellular)
   Genes: HPSH169_03550

Subsystem: Synthesis and degradation of ketone bodies